# Fatty acid biosynthesis - Cronobacter sakazakii Sp291
KEGG pathway csz00061
Organism: Cronobacter sakazakii Sp291 (Prokaryotes > Bacteria > Enterobacteria > Cronobacter)
The steps and any description are KEGG's general ones. This genome's genes are matched to them by orthology.
Class: Metabolism > Lipid metabolism

## Fatty acid biosynthesis, elongation (module M00083, complete in this genome)
Step 1: Acetyl-[acyl-carrier protein] + Malonyl-[acyl-carrier protein] => Acetoacetyl-[acp]. Acetyl-[acyl-carrier protein] + Malonyl-[acyl-carrier protein] <=> Acetoacetyl-[acp] + CO2 + Acyl-carrier protein (R04355, EC 2.3.1.179, 2.3.1.41). Catalysed by 3-oxoacyl-[acyl-carrier-protein] synthase I: CSSP291_04530; 3-oxoacyl-[acyl-carrier-protein] synthase II: CSSP291_10650.
Step 2: Acetoacetyl-[acp] <=> (3R)-3-Hydroxybutanoyl-[acyl-carrier protein]. (3R)-3-Hydroxybutanoyl-[acyl-carrier protein] + NADP+ <=> Acetoacetyl-[acp] + NADPH + H+ (R04533, EC 1.1.1.100). Catalysed by 3-oxoacyl-[acyl-carrier protein] reductase: CSSP291_06355, CSSP291_06360, fabG (CSSP291_10660).
Step 3: (3R)-3-Hydroxybutanoyl-[acyl-carrier protein] <=> But-2-enoyl-[acyl-carrier protein]. (3R)-3-Hydroxybutanoyl-[acyl-carrier protein] <=> But-2-enoyl-[acyl-carrier protein] + H2O (R04428, EC 4.2.1.59). Catalysed by 3-hydroxyacyl-[acyl-carrier protein] dehydratase / trans-2-decenoyl-[acyl-carrier protein] isomerase: CSSP291_11155; 3-hydroxyacyl-[acyl-carrier-protein] dehydratase: fabZ (CSSP291_14625).
Step 4: But-2-enoyl-[acyl-carrier protein] <=> Butyryl-[acp]. Butyryl-[acp] + NAD+ <=> But-2-enoyl-[acyl-carrier protein] + NADH + H+ (R04429, EC 1.3.1.9). Catalysed by enoyl-[acyl-carrier protein] reductase I: CSSP291_07685. Alternatively: Butyryl-[acp] + NADP+ <=> But-2-enoyl-[acyl-carrier protein] + NADPH + H+ (R04430, EC 1.3.1.10). Catalysed by enoyl-[acyl-carrier protein] reductase I: CSSP291_07685.
Step 5: Butyryl-[acp] + Malonyl-[acyl-carrier protein] => 3-Oxohexanoyl-[acp]. Butyryl-[acp] + Malonyl-[acyl-carrier protein] <=> 3-Oxohexanoyl-[acp] + CO2 + Acyl-carrier protein (R04952, EC 2.3.1.179, 2.3.1.41). Catalysed by 3-oxoacyl-[acyl-carrier-protein] synthase I: CSSP291_04530; 3-oxoacyl-[acyl-carrier-protein] synthase II: CSSP291_10650.
Step 6: 3-Oxohexanoyl-[acp] <=> (3R)-3-Hydroxyhexanoyl-[acyl-carrier protein]. (3R)-3-Hydroxyhexanoyl-[acyl-carrier protein] + NADP+ <=> 3-Oxohexanoyl-[acp] + NADPH + H+ (R04953, EC 1.1.1.100). Catalysed by 3-oxoacyl-[acyl-carrier protein] reductase: CSSP291_06355, CSSP291_06360, fabG.
Step 7: (3R)-3-Hydroxyhexanoyl-[acyl-carrier protein] <=> trans-Hex-2-enoyl-[acp]. (3R)-3-Hydroxyhexanoyl-[acyl-carrier protein] <=> trans-Hex-2-enoyl-[acp] + H2O (R04954, EC 4.2.1.59). Catalysed by 3-hydroxyacyl-[acyl-carrier protein] dehydratase / trans-2-decenoyl-[acyl-carrier protein] isomerase: CSSP291_11155; 3-hydroxyacyl-[acyl-carrier-protein] dehydratase: fabZ.
Step 8: trans-Hex-2-enoyl-[acp] <=> Hexanoyl-[acp]. Hexanoyl-[acp] + NAD+ <=> trans-Hex-2-enoyl-[acp] + NADH + H+ (R04955, EC 1.3.1.9). Catalysed by enoyl-[acyl-carrier protein] reductase I: CSSP291_07685. Alternatively: Hexanoyl-[acp] + NADP+ <=> trans-Hex-2-enoyl-[acp] + NADPH + H+ (R04956, EC 1.3.1.10). Catalysed by enoyl-[acyl-carrier protein] reductase I: CSSP291_07685.
Step 9: Hexanoyl-[acp] + Malonyl-[acyl-carrier protein] => 3-Oxooctanoyl-[acp]. Hexanoyl-[acp] + Malonyl-[acyl-carrier protein] <=> 3-Oxooctanoyl-[acp] + CO2 + Acyl-carrier protein (R04957, EC 2.3.1.179, 2.3.1.41). Catalysed by 3-oxoacyl-[acyl-carrier-protein] synthase I: CSSP291_04530; 3-oxoacyl-[acyl-carrier-protein] synthase II: CSSP291_10650.
Step 10: 3-Oxooctanoyl-[acp] <=> (3R)-3-Hydroxyoctanoyl-[acyl-carrier protein]. (3R)-3-Hydroxyoctanoyl-[acyl-carrier protein] + NADP+ <=> 3-Oxooctanoyl-[acp] + NADPH + H+ (R04536, EC 1.1.1.100). Catalysed by 3-oxoacyl-[acyl-carrier protein] reductase: CSSP291_06355, CSSP291_06360, fabG.
Step 11: (3R)-3-Hydroxyoctanoyl-[acyl-carrier protein] <=> trans-Oct-2-enoyl-[acp]. (3R)-3-Hydroxyoctanoyl-[acyl-carrier protein] <=> trans-Oct-2-enoyl-[acp] + H2O (R04537, EC 4.2.1.59). Catalysed by 3-hydroxyacyl-[acyl-carrier protein] dehydratase / trans-2-decenoyl-[acyl-carrier protein] isomerase: CSSP291_11155; 3-hydroxyacyl-[acyl-carrier-protein] dehydratase: fabZ.
Step 12: trans-Oct-2-enoyl-[acp] <=> Octanoyl-[acp]. Octanoyl-[acp] + NAD+ <=> trans-Oct-2-enoyl-[acp] + NADH + H+ (R04958, EC 1.3.1.9). Catalysed by enoyl-[acyl-carrier protein] reductase I: CSSP291_07685. Alternatively: Octanoyl-[acp] + NADP+ <=> trans-Oct-2-enoyl-[acp] + NADPH + H+ (R04959, EC 1.3.1.10). Catalysed by enoyl-[acyl-carrier protein] reductase I: CSSP291_07685.
Step 13: Octanoyl-[acp] + Malonyl-[acyl-carrier protein] => 3-Oxodecanoyl-[acp]. Octanoyl-[acp] + Malonyl-[acyl-carrier protein] <=> 3-Oxodecanoyl-[acp] + CO2 + Acyl-carrier protein (R04960, EC 2.3.1.179, 2.3.1.41). Catalysed by 3-oxoacyl-[acyl-carrier-protein] synthase I: CSSP291_04530; 3-oxoacyl-[acyl-carrier-protein] synthase II: CSSP291_10650.
Step 14: 3-Oxodecanoyl-[acp] <=> (3R)-3-Hydroxydecanoyl-[acyl-carrier protein]. (3R)-3-Hydroxydecanoyl-[acyl-carrier protein] + NADP+ <=> 3-Oxodecanoyl-[acp] + NADPH (R04534, EC 1.1.1.100). Catalysed by 3-oxoacyl-[acyl-carrier protein] reductase: CSSP291_06355, CSSP291_06360, fabG.
Step 15: (3R)-3-Hydroxydecanoyl-[acyl-carrier protein] <=> trans-Dec-2-enoyl-[acp]. (3R)-3-Hydroxydecanoyl-[acyl-carrier protein] <=> trans-Dec-2-enoyl-[acp] + H2O (R04535, EC 4.2.1.59). Catalysed by 3-hydroxyacyl-[acyl-carrier protein] dehydratase / trans-2-decenoyl-[acyl-carrier protein] isomerase: CSSP291_11155; 3-hydroxyacyl-[acyl-carrier-protein] dehydratase: fabZ.
Step 16: trans-Dec-2-enoyl-[acp] <=> Decanoyl-[acp]. Decanoyl-[acp] + NAD+ <=> trans-Dec-2-enoyl-[acp] + NADH + H+ (R04961, EC 1.3.1.9). Catalysed by enoyl-[acyl-carrier protein] reductase I: CSSP291_07685. Alternatively: Decanoyl-[acp] + NADP+ <=> trans-Dec-2-enoyl-[acp] + NADPH + H+ (R04962, EC 1.3.1.10). Catalysed by enoyl-[acyl-carrier protein] reductase I: CSSP291_07685.
Step 17: Decanoyl-[acp] + Malonyl-[acyl-carrier protein] => 3-Oxododecanoyl-[acp]. Decanoyl-[acp] + Malonyl-[acyl-carrier protein] <=> 3-Oxododecanoyl-[acp] + CO2 + Acyl-carrier protein (R04963, EC 2.3.1.179, 2.3.1.41). Catalysed by 3-oxoacyl-[acyl-carrier-protein] synthase I: CSSP291_04530; 3-oxoacyl-[acyl-carrier-protein] synthase II: CSSP291_10650.
Step 18: 3-Oxododecanoyl-[acp] <=> (3R)-3-Hydroxydodecanoyl-[acyl-carrier protein]. (3R)-3-Hydroxydodecanoyl-[acyl-carrier protein] + NADP+ <=> 3-Oxododecanoyl-[acp] + NADPH + H+ (R04964, EC 1.1.1.100). Catalysed by 3-oxoacyl-[acyl-carrier protein] reductase: CSSP291_06355, CSSP291_06360, fabG.
Step 19: (3R)-3-Hydroxydodecanoyl-[acyl-carrier protein] <=> trans-Dodec-2-enoyl-[acp]. (3R)-3-Hydroxydodecanoyl-[acyl-carrier protein] <=> trans-Dodec-2-enoyl-[acp] + H2O (R04965, EC 4.2.1.59). Catalysed by 3-hydroxyacyl-[acyl-carrier protein] dehydratase / trans-2-decenoyl-[acyl-carrier protein] isomerase: CSSP291_11155; 3-hydroxyacyl-[acyl-carrier-protein] dehydratase: fabZ.
Step 20: trans-Dodec-2-enoyl-[acp] <=> Dodecanoyl-[acyl-carrier protein]. Dodecanoyl-[acyl-carrier protein] + NAD+ <=> trans-Dodec-2-enoyl-[acp] + NADH + H+ (R04724, EC 1.3.1.9). Catalysed by enoyl-[acyl-carrier protein] reductase I: CSSP291_07685. Alternatively: Dodecanoyl-[acyl-carrier protein] + NADP+ <=> trans-Dodec-2-enoyl-[acp] + NADPH + H+ (R04725, EC 1.3.1.10). Catalysed by enoyl-[acyl-carrier protein] reductase I: CSSP291_07685.
Step 21: Dodecanoyl-[acyl-carrier protein] + Malonyl-[acyl-carrier protein] => 3-Oxotetradecanoyl-[acp]. Dodecanoyl-[acyl-carrier protein] + Malonyl-[acyl-carrier protein] <=> 3-Oxotetradecanoyl-[acp] + CO2 + Acyl-carrier protein (R04726, EC 2.3.1.179, 2.3.1.41). Catalysed by 3-oxoacyl-[acyl-carrier-protein] synthase I: CSSP291_04530; 3-oxoacyl-[acyl-carrier-protein] synthase II: CSSP291_10650.
Step 22: 3-Oxotetradecanoyl-[acp] <=> (3R)-3-Hydroxytetradecanoyl-[acyl-carrier protein]. (3R)-3-Hydroxytetradecanoyl-[acyl-carrier protein] + NADP+ <=> 3-Oxotetradecanoyl-[acp] + NADPH + H+ (R04566, EC 1.1.1.100). Catalysed by 3-oxoacyl-[acyl-carrier protein] reductase: CSSP291_06355, CSSP291_06360, fabG.
Step 23: (3R)-3-Hydroxytetradecanoyl-[acyl-carrier protein] <=> trans-Tetradec-2-enoyl-[acp]. (3R)-3-Hydroxytetradecanoyl-[acyl-carrier protein] <=> trans-Tetradec-2-enoyl-[acp] + H2O (R04568, EC 4.2.1.59). Catalysed by 3-hydroxyacyl-[acyl-carrier protein] dehydratase / trans-2-decenoyl-[acyl-carrier protein] isomerase: CSSP291_11155; 3-hydroxyacyl-[acyl-carrier-protein] dehydratase: fabZ.
Step 24: trans-Tetradec-2-enoyl-[acp] <=> Tetradecanoyl-[acp]. Tetradecanoyl-[acp] + NAD+ <=> trans-Tetradec-2-enoyl-[acp] + NADH + H+ (R04966, EC 1.3.1.9). Catalysed by enoyl-[acyl-carrier protein] reductase I: CSSP291_07685. Alternatively: Tetradecanoyl-[acp] + NADP+ <=> trans-Tetradec-2-enoyl-[acp] + NADPH + H+ (R04967, EC 1.3.1.10). Catalysed by enoyl-[acyl-carrier protein] reductase I: CSSP291_07685.
Step 25: Tetradecanoyl-[acp] + Malonyl-[acyl-carrier protein] => 3-Oxohexadecanoyl-[acp]. Tetradecanoyl-[acp] + Malonyl-[acyl-carrier protein] <=> 3-Oxohexadecanoyl-[acp] + CO2 + Acyl-carrier protein (R04968, EC 2.3.1.179, 2.3.1.41). Catalysed by 3-oxoacyl-[acyl-carrier-protein] synthase I: CSSP291_04530; 3-oxoacyl-[acyl-carrier-protein] synthase II: CSSP291_10650.
Step 26: 3-Oxohexadecanoyl-[acp] <=> (3R)-3-Hydroxypalmitoyl-[acyl-carrier protein]. (3R)-3-Hydroxypalmitoyl-[acyl-carrier protein] + NADP+ <=> 3-Oxohexadecanoyl-[acp] + NADPH + H+ (R04543, EC 1.1.1.100). Catalysed by 3-oxoacyl-[acyl-carrier protein] reductase: CSSP291_06355, CSSP291_06360, fabG.
Step 27: (3R)-3-Hydroxypalmitoyl-[acyl-carrier protein] <=> trans-Hexadec-2-enoyl-[acp]. (3R)-3-Hydroxypalmitoyl-[acyl-carrier protein] <=> trans-Hexadec-2-enoyl-[acp] + H2O (R04544, EC 4.2.1.59). Catalysed by 3-hydroxyacyl-[acyl-carrier protein] dehydratase / trans-2-decenoyl-[acyl-carrier protein] isomerase: CSSP291_11155; 3-hydroxyacyl-[acyl-carrier-protein] dehydratase: fabZ.
Step 28: trans-Hexadec-2-enoyl-[acp] <=> Hexadecanoyl-[acp]. Hexadecanoyl-[acp] + NAD+ <=> trans-Hexadec-2-enoyl-[acp] + NADH + H+ (R04969, EC 1.3.1.9). Catalysed by enoyl-[acyl-carrier protein] reductase I: CSSP291_07685. Alternatively: Hexadecanoyl-[acp] + NADP+ <=> trans-Hexadec-2-enoyl-[acp] + NADPH + H+ (R04970, EC 1.3.1.10). Catalysed by enoyl-[acyl-carrier protein] reductase I: CSSP291_07685.

## Fatty acid biosynthesis, initiation (module M00082, complete in this genome)
Step 1: Acetyl-CoA <=> Malonyl-CoA. ATP + Acetyl-CoA + HCO3- <=> ADP + Orthophosphate + Malonyl-CoA (R00742, EC 6.4.1.2). Catalysed by acetyl-CoA carboxylase, biotin carboxylase subunit: CSSP291_16935; acetyl-CoA carboxylase carboxyl transferase subunit alpha: CSSP291_14600; acetyl-CoA carboxylase carboxyl transferase subunit beta: CSSP291_04565; acetyl-CoA carboxylase biotin carboxyl carrier protein: CSSP291_16930.
Step 2: Malonyl-CoA => Malonyl-[acyl-carrier protein]. Malonyl-CoA + Acyl-carrier protein <=> CoA + Malonyl-[acyl-carrier protein] (R01626, EC 2.3.1.39). Catalysed by [acyl-carrier-protein] S-malonyltransferase: CSSP291_10665.
Step 3: From the substrate of step 1: Acetyl-CoA => Acetyl-[acyl-carrier protein]. Reaction R01624. No gene is listed for this step.
Step 4: Acetyl-[acyl-carrier protein] + Malonyl-[acyl-carrier protein] => Acetoacetyl-[acp]. Reaction R04355 (CSSP291_04530, CSSP291_10650), as in step 1 of module M00083.
* Alternative to steps 3-4: Acetyl-CoA + Malonyl-[acyl-carrier protein] => Acetoacetyl-[acp]. Acetyl-CoA + Malonyl-[acyl-carrier protein] <=> Acetoacetyl-[acp] + CoA + CO2 (R10707, EC 2.3.1.180). Catalysed by 3-oxoacyl-[acyl-carrier-protein] synthase III: CSSP291_07040, CSSP291_10670.

## Further reactions
* Hexadecanoic acid => Palmitoyl-CoA. ATP + Hexadecanoic acid + CoA <=> AMP + Palmitoyl-CoA + Diphosphate (R01280, EC 6.2.1.3). Catalysed by long-chain-fatty-acid---CoA ligase: CSSP291_07100, CSSP291_06375.
* Acyl-[acyl-carrier protein] + Malonyl-[acyl-carrier protein] => 3-Oxoacyl-[acyl-carrier protein]. Acyl-[acyl-carrier protein] + Malonyl-[acyl-carrier protein] <=> 3-Oxoacyl-[acyl-carrier protein] + CO2 + Acyl-carrier protein (R02768, EC 2.3.1.179, 2.3.1.41). Catalysed by 3-oxoacyl-[acyl-carrier-protein] synthase I: CSSP291_04530; 3-oxoacyl-[acyl-carrier-protein] synthase II: CSSP291_10650.
* 3-Oxoacyl-[acyl-carrier protein] <=> (3R)-3-Hydroxyacyl-[acyl-carrier protein]. (3R)-3-Hydroxyacyl-[acyl-carrier protein] + NADP+ <=> 3-Oxoacyl-[acyl-carrier protein] + NADPH + H+ (R02767, EC 1.1.1.100). Catalysed by 3-oxoacyl-[acyl-carrier protein] reductase: CSSP291_06355, CSSP291_06360, fabG.
* (3R)-3-Hydroxyacyl-[acyl-carrier protein] <=> trans-2,3-Dehydroacyl-[acyl-carrier protein]. (3R)-3-Hydroxyacyl-[acyl-carrier protein] <=> trans-2,3-Dehydroacyl-[acyl-carrier protein] + H2O (R10208, EC 4.2.1.59). Catalysed by 3-hydroxyacyl-[acyl-carrier protein] dehydratase / trans-2-decenoyl-[acyl-carrier protein] isomerase: CSSP291_11155; 3-hydroxyacyl-[acyl-carrier-protein] dehydratase: fabZ.
* trans-2,3-Dehydroacyl-[acyl-carrier protein] <=> Acyl-[acyl-carrier protein]. Acyl-[acyl-carrier protein] + NAD+ <=> trans-2,3-Dehydroacyl-[acyl-carrier protein] + NADH + H+ (R01403, EC 1.3.1.9). Catalysed by enoyl-[acyl-carrier protein] reductase I: CSSP291_07685.
* trans-2,3-Dehydroacyl-[acyl-carrier protein] <=> Acyl-[acyl-carrier protein]. Acyl-[acyl-carrier protein] + NADP+ <=> trans-2,3-Dehydroacyl-[acyl-carrier protein] + NADPH + H+ (R01404, EC 1.3.1.10). Catalysed by enoyl-[acyl-carrier protein] reductase I: CSSP291_07685.
* Hexadecanoyl-[acp] + Malonyl-[acyl-carrier protein] => 3-Oxostearoyl-[acp]. Hexadecanoyl-[acp] + Malonyl-[acyl-carrier protein] <=> 3-Oxostearoyl-[acp] + Acyl-carrier protein + CO2 (R07762, EC 2.3.1.179, 2.3.1.41). Catalysed by 3-oxoacyl-[acyl-carrier-protein] synthase I: CSSP291_04530; 3-oxoacyl-[acyl-carrier-protein] synthase II: CSSP291_10650.
* 3-Oxostearoyl-[acp] <=> (3R)-3-Hydroxyoctadecanoyl-[acyl-carrier protein]. 3-Oxostearoyl-[acp] + NADPH + H+ <=> (3R)-3-Hydroxyoctadecanoyl-[acyl-carrier protein] + NADP+ (R07763, EC 1.1.1.100). Catalysed by 3-oxoacyl-[acyl-carrier protein] reductase: CSSP291_06355, CSSP291_06360, fabG.
* (3R)-3-Hydroxyoctadecanoyl-[acyl-carrier protein] <=> (2E)-Octadecenoyl-[acp]. (3R)-3-Hydroxyoctadecanoyl-[acyl-carrier protein] <=> (2E)-Octadecenoyl-[acp] + H2O (R07764, EC 2.3.1.-, 4.2.1.-). Catalysed by 3-hydroxyacyl-[acyl-carrier-protein] dehydratase: fabZ.
* (2E)-Octadecenoyl-[acp] <=> Octadecanoyl-[acyl-carrier protein]. (2E)-Octadecenoyl-[acp] + NADH + H+ <=> Octadecanoyl-[acyl-carrier protein] + NAD+ (R07765, EC 1.3.1.9). Catalysed by enoyl-[acyl-carrier protein] reductase I: CSSP291_07685.
* trans-Dec-2-enoyl-[acp] <=> cis-Dec-3-enoyl-[acp] (R07639, EC 5.3.3.14). Catalysed by 3-hydroxyacyl-[acyl-carrier protein] dehydratase / trans-2-decenoyl-[acyl-carrier protein] isomerase: CSSP291_11155.
* Long-chain fatty acid => Long-chain acyl-CoA. ATP + Long-chain fatty acid + CoA <=> AMP + Diphosphate + Long-chain acyl-CoA (R00390, EC 6.2.1.3). Catalysed by long-chain-fatty-acid---CoA ligase: CSSP291_07100, CSSP291_06375.

## Other genes on the map
* CSSP291_10655: hypothetical protein [K02078]

## Modules complete in this genome
* beta-Oxidation, acyl-CoA synthesis (M00086)
* Fatty acid biosynthesis, initiation (M00082)
* Fatty acid biosynthesis, elongation (M00083)
